# Biosynthesis of cofactors - Polaribacter sp. MED152
KEGG pathway pom01240
Organism: Polaribacter sp. MED152 (Prokaryotes > Bacteria > Bacteroidota > Polaribacter)
Genes are placed on KEGG's reference pathway by orthology. The organism may not use every step.
Class: Pathway map

## Heme biosynthesis, plants and bacteria, glutamate => heme (module M00121, complete in this genome)
1) L-Glutamate => L-Glutamyl-tRNA(Glu). tRNA(Glu) + L-Glutamate + ATP <=> L-Glutamyl-tRNA(Glu) + Diphosphate + AMP (R05578, EC 6.1.1.17). Catalysed by glutamyl-tRNA synthetase: gltX (MED152_08805).
2) L-Glutamyl-tRNA(Glu) => (S)-4-Amino-5-oxopentanoate. L-Glutamyl-tRNA(Glu) + NADPH + H+ <=> (S)-4-Amino-5-oxopentanoate + tRNA(Glu) + NADP+ (R04109, EC 1.2.1.70). Catalysed by glutamyl-tRNA reductase: hemA (MED152_04215).
3) (S)-4-Amino-5-oxopentanoate => 5-Aminolevulinate. 5-Aminolevulinate <=> (S)-4-Amino-5-oxopentanoate (R02272, EC 5.4.3.8). Catalysed by glutamate-1-semialdehyde 2,1-aminomutase: hemL (MED152_04200).
4) 5-Aminolevulinate => Porphobilinogen. 2 5-Aminolevulinate <=> Porphobilinogen + 2 H2O (R00036, EC 4.2.1.24). Catalysed by porphobilinogen synthase: hemB (MED152_04205).
5) Porphobilinogen => Hydroxymethylbilane. 4 Porphobilinogen + H2O <=> Hydroxymethylbilane + 4 Ammonia (R00084, EC 2.5.1.61). Catalysed by hydroxymethylbilane synthase: hemC (MED152_04210).
6) Hydroxymethylbilane => Uroporphyrinogen III. Hydroxymethylbilane <=> Uroporphyrinogen III + H2O (R03165, EC 4.2.1.75). Catalysed by uroporphyrinogen-III synthase: hemD (MED152_08250).
7) Uroporphyrinogen III => Coproporphyrinogen III. Uroporphyrinogen III <=> Coproporphyrinogen III + 4 CO2 (R03197, EC 4.1.1.37). Catalysed by uroporphyrinogen decarboxylase: hemE (MED152_04190).
8) Coproporphyrinogen III => Protoporphyrinogen IX. Coproporphyrinogen III + Oxygen <=> Protoporphyrinogen IX + 2 CO2 + 2 H2O (R03220, EC 1.3.3.3). Catalysed by coproporphyrinogen III oxidase: hemF (MED152_04180). Alternatively: Coproporphyrinogen III + 2 S-Adenosyl-L-methionine <=> Protoporphyrinogen IX + 2 CO2 + 2 L-Methionine + 2 5'-Deoxyadenosine (R06895, EC 1.3.98.3). Catalysed by oxygen-independent coproporphyrinogen III oxidase: hemN1 (MED152_03200).
9) Protoporphyrinogen IX => Protoporphyrin. Protoporphyrinogen IX + 3 Acceptor <=> Protoporphyrin + 3 Reduced acceptor (R12605, EC 1.3.99.-). Catalysed by protoporphyrinogen IX oxidase: MED152_04235.
10) Protoporphyrin => Heme. Protoporphyrin + Fe2+ <=> Heme + 2 H+ (R00310, EC 4.98.1.1). Catalysed by protoporphyrin/coproporphyrin ferrochelatase: hemH (MED152_04230).

## NAD biosynthesis, tryptophan => quinolinate => NAD (module M00912, complete in this genome)
1) L-Tryptophan => L-Formylkynurenine. L-Tryptophan + Oxygen <=> L-Formylkynurenine (R00678, EC 1.13.11.11). Catalysed by tryptophan 2,3-dioxygenase: MED152_09370.
2) L-Formylkynurenine => L-Kynurenine. L-Formylkynurenine + H2O <=> Formate + L-Kynurenine (R01959, EC 3.5.1.9). Catalysed by arylformamidase: MED152_12039.
3) L-Kynurenine => 3-Hydroxy-L-kynurenine. L-Kynurenine + Oxygen + NADPH + H+ <=> 3-Hydroxy-L-kynurenine + NADP+ + H2O (R01960, EC 1.14.13.9). Catalysed by kynurenine 3-monooxygenase: MED152_12759.
4) 3-Hydroxy-L-kynurenine => 3-Hydroxyanthranilate. 3-Hydroxy-L-kynurenine + H2O <=> 3-Hydroxyanthranilate + L-Alanine (R02668, EC 3.7.1.3). Catalysed by kynureninase: MED152_12754.
5) 3-Hydroxyanthranilate => 2-Amino-3-carboxymuconate semialdehyde. 3-Hydroxyanthranilate + Oxygen <=> 2-Amino-3-carboxymuconate semialdehyde (R02665, EC 1.13.11.6). Catalysed by 3-hydroxyanthranilate 3,4-dioxygenase: haaO (MED152_12779).
6) 2-Amino-3-carboxymuconate semialdehyde => Quinolinate. Quinolinate + H2O <=> 2-Amino-3-carboxymuconate semialdehyde (R04293). Non-enzymatic.
7) Quinolinate => Nicotinate D-ribonucleotide. Nicotinate D-ribonucleotide + Diphosphate + CO2 <=> Quinolinate + 5-Phospho-alpha-D-ribose 1-diphosphate (R03348, EC 2.4.2.19). Catalysed by nicotinate-nucleotide pyrophosphorylase (carboxylating): nadC (MED152_00710).
8) Nicotinate D-ribonucleotide => Deamino-NAD+. ATP + Nicotinate D-ribonucleotide <=> Diphosphate + Deamino-NAD+ (R03005, EC 2.7.7.18). Catalysed by nicotinate-nucleotide adenylyltransferase: nadD (MED152_09300).
9) Deamino-NAD+ => NAD+. ATP + Deamino-NAD+ + Ammonia <=> AMP + Diphosphate + NAD+ (R00189, EC 6.3.1.5). Catalysed by NAD+ synthase: nadE (MED152_11084).

## Pyrimidine ribonucleotide biosynthesis, UMP => UDP/UTP,CDP/CTP (module M00052, complete in this genome)
1) UMP <=> UDP. ATP + UMP <=> ADP + UDP (R00158, EC 2.7.4.22). Catalysed by uridylate kinase: pyrH (MED152_11054).
2) UDP <=> UTP. ATP + UDP <=> ADP + UTP (R00156, EC 2.7.4.6). Catalysed by nucleoside-diphosphate kinase: ndk (MED152_01355).
3) UTP => CTP. ATP + UTP + Ammonia <=> ADP + Orthophosphate + CTP (R00571, EC 6.3.4.2). Catalysed by CTP synthase: ctrA (MED152_13304). Alternatively: ATP + UTP + L-Glutamine + H2O <=> ADP + Orthophosphate + CTP + L-Glutamate (R00573, EC 6.3.4.2). Catalysed by CTP synthase: ctrA.
4) CTP <=> CDP. ATP + CDP <=> ADP + CTP (R00570, EC 2.7.4.6). Catalysed by nucleoside-diphosphate kinase: ndk.

## Coenzyme A biosynthesis, pantothenate => CoA (module M00120, complete in this genome)
1) Pantothenate => D-4'-Phosphopantothenate. ATP + Pantothenate <=> ADP + D-4'-Phosphopantothenate (R03018, EC 2.7.1.33). Catalysed by type III pantothenate kinase: MED152_11444.
2) D-4'-Phosphopantothenate => (R)-4'-Phosphopantothenoyl-L-cysteine. CTP + D-4'-Phosphopantothenate + L-Cysteine <=> CMP + Diphosphate + (R)-4'-Phosphopantothenoyl-L-cysteine (R04231, EC 6.3.2.5). Catalysed by phosphopantothenoylcysteine decarboxylase / phosphopantothenate---cysteine ligase: coaBC (MED152_13249).
3) (R)-4'-Phosphopantothenoyl-L-cysteine => Pantetheine 4'-phosphate. (R)-4'-Phosphopantothenoyl-L-cysteine <=> Pantetheine 4'-phosphate + CO2 (R03269, EC 4.1.1.36). Catalysed by phosphopantothenoylcysteine decarboxylase / phosphopantothenate---cysteine ligase: coaBC.
4) Pantetheine 4'-phosphate => Dephospho-CoA. ATP + Pantetheine 4'-phosphate <=> Diphosphate + Dephospho-CoA (R03035, EC 2.7.7.3). Catalysed by pantetheine-phosphate adenylyltransferase: coaD (MED152_12894).
5) Dephospho-CoA => CoA. ATP + Dephospho-CoA <=> ADP + CoA (R00130, EC 2.7.1.24). Catalysed by dephospho-CoA kinase: coaE (MED152_00645).

## Adenine ribonucleotide biosynthesis, IMP => ADP,ATP (module M00049, complete in this genome)
1) IMP => N6-(1,2-Dicarboxyethyl)-AMP. GTP + IMP + L-Aspartate <=> GDP + Orthophosphate + N6-(1,2-Dicarboxyethyl)-AMP (R01135, EC 6.3.4.4). Catalysed by adenylosuccinate synthase: purA (MED152_01935).
2) N6-(1,2-Dicarboxyethyl)-AMP => AMP. N6-(1,2-Dicarboxyethyl)-AMP <=> Fumarate + AMP (R01083, EC 4.3.2.2). Catalysed by adenylosuccinate lyase: purB (MED152_01225).
3) AMP => ADP. ATP + AMP <=> 2 ADP (R00127, EC 2.7.4.3). Catalysed by adenylate kinase: adk (MED152_12114).
4) ADP => ATP. ATP + NDP <=> ADP + Nucleoside triphosphate (R00331, EC 2.7.4.6). Catalysed by nucleoside-diphosphate kinase: ndk.

## Lipoic acid biosynthesis, plants and bacteria, octanoyl-ACP => dihydrolipoyl-E2/H (module M00881, complete in this genome)
1) Octanoyl-[acp] => [Lipoyl-carrier protein E2]-N6-octanoyl-L-lysine. Octanoyl-[acp] + Lipoyl-carrier protein E2 <=> [Lipoyl-carrier protein E2]-N6-octanoyl-L-lysine + Acyl-carrier protein (R12427, EC 2.3.1.181). Catalysed by lipoyl(octanoyl) transferase: lipB (MED152_05985).
2) [Lipoyl-carrier protein E2]-N6-octanoyl-L-lysine => Enzyme N6-(dihydrolipoyl)lysine. [Lipoyl-carrier protein E2]-N6-octanoyl-L-lysine + [Fe-S] cluster scaffold protein carrying a [4Fe-4S]2+ cluster + 2 S-Adenosyl-L-methionine + 2 Reduced [2Fe-2S] ferredoxin + 8 H+ <=> Enzyme N6-(dihydrolipoyl)lysine + [Fe-S] cluster scaffold protein + 2 Hydrogen sulfide + 4 Fe2+ + 2 L-Methionine + 2 5'-Deoxyadenosine + 2 Oxidized [2Fe-2S] ferredoxin (R12423, EC 2.8.1.8). Catalysed by lipoyl synthase: MED152_03845.
3) From the substrate of step 1: Octanoyl-[acp] => [Glycine cleavage system H]-N6-octanoyl-L-lysine. Octanoyl-[acp] + Glycine cleavage system H <=> [Glycine cleavage system H]-N6-octanoyl-L-lysine + Acyl-carrier protein (R12428, EC 2.3.1.181). Catalysed by lipoyl(octanoyl) transferase: lipB.
4) [Glycine cleavage system H]-N6-octanoyl-L-lysine => Dihydrolipoylprotein. [Glycine cleavage system H]-N6-octanoyl-L-lysine + [Fe-S] cluster scaffold protein carrying a [4Fe-4S]2+ cluster + 2 S-Adenosyl-L-methionine + 2 Reduced [2Fe-2S] ferredoxin + 8 H+ <=> Dihydrolipoylprotein + [Fe-S] cluster scaffold protein + 2 Hydrogen sulfide + 4 Fe2+ + 2 L-Methionine + 2 5'-Deoxyadenosine + 2 Oxidized [2Fe-2S] ferredoxin (R12424, EC 2.8.1.8). Catalysed by lipoyl synthase: MED152_03845.

## Riboflavin biosynthesis, plants and bacteria, GTP => riboflavin/FMN/FAD (module M00125, partly present)
1) GTP => 2,5-Diamino-6-(5-phospho-D-ribosylamino)pyrimidin-4(3H)-one. GTP + 4 H2O <=> Formate + 2,5-Diamino-6-(5-phospho-D-ribosylamino)pyrimidin-4(3H)-one + 2 Orthophosphate (R00425, EC 3.5.4.25). Catalysed by 3,4-dihydroxy 2-butanone 4-phosphate synthase / GTP cyclohydrolase II: MED152_01885.
2) 2,5-Diamino-6-(5-phospho-D-ribosylamino)pyrimidin-4(3H)-one => 5-Amino-6-(5'-phosphoribosylamino)uracil. 2,5-Diamino-6-(5-phospho-D-ribosylamino)pyrimidin-4(3H)-one + H2O <=> 5-Amino-6-(5'-phosphoribosylamino)uracil + Ammonia (R03459, EC 3.5.4.26). Catalysed by diaminohydroxyphosphoribosylaminopyrimidine deaminase / 5-amino-6-(5-phosphoribosylamino)uracil reductase: ribD (MED152_13379).
3) 5-Amino-6-(5'-phosphoribosylamino)uracil => 5-Amino-6-(5'-phospho-D-ribitylamino)uracil. 5-Amino-6-(5'-phospho-D-ribitylamino)uracil + NADP+ <=> 5-Amino-6-(5'-phosphoribosylamino)uracil + NADPH + H+ (R03458, EC 1.1.1.193). Catalysed by diaminohydroxyphosphoribosylaminopyrimidine deaminase / 5-amino-6-(5-phosphoribosylamino)uracil reductase: ribD.
4) 5-Amino-6-(5'-phospho-D-ribitylamino)uracil => 5-Amino-6-(1-D-ribitylamino)uracil. Reaction R07280. No gene is listed for this step.
5) New starting compound: D-Ribulose 5-phosphate => L-3,4-Dihydroxybutan-2-one 4-phosphate. D-Ribulose 5-phosphate <=> L-3,4-Dihydroxybutan-2-one 4-phosphate + Formate (R07281, EC 4.1.99.12). Catalysed by 3,4-dihydroxy 2-butanone 4-phosphate synthase / GTP cyclohydrolase II: MED152_01885.
6) 5-Amino-6-(1-D-ribitylamino)uracil + L-3,4-Dihydroxybutan-2-one 4-phosphate => 6,7-Dimethyl-8-(D-ribityl)lumazine. 5-Amino-6-(1-D-ribitylamino)uracil + L-3,4-Dihydroxybutan-2-one 4-phosphate <=> 6,7-Dimethyl-8-(D-ribityl)lumazine + 2 H2O + Orthophosphate (R04457, EC 2.5.1.78). Catalysed by 6,7-dimethyl-8-ribityllumazine synthase: ribH (MED152_01335).
7) 6,7-Dimethyl-8-(D-ribityl)lumazine => Riboflavin. 2 6,7-Dimethyl-8-(D-ribityl)lumazine <=> Riboflavin + 5-Amino-6-(1-D-ribitylamino)uracil (R00066, EC 2.5.1.9). Catalysed by riboflavin synthase: ribE (MED152_09205).
8) Riboflavin => FMN. ATP + Riboflavin <=> ADP + FMN (R00549, EC 2.7.1.26). Catalysed by riboflavin kinase / FMN adenylyltransferase: ribF (MED152_08945).
9) FMN => FAD. ATP + FMN <=> Diphosphate + FAD (R00161, EC 2.7.7.2). Catalysed by riboflavin kinase / FMN adenylyltransferase: ribF.

## Pimeloyl-ACP biosynthesis, BioC-BioH pathway, malonyl-ACP => pimeloyl-ACP (module M00572, partly present)
1) Malonyl-[acyl-carrier protein] => Malonyl-[acp] methyl ester. Reaction R09543. No gene is listed for this step.
2) Malonyl-[acp] methyl ester => 3-Ketoglutaryl-[acp] methyl ester. Malonyl-[acp] methyl ester + Malonyl-[acyl-carrier protein] <=> 3-Ketoglutaryl-[acp] methyl ester + CO2 + Acyl-carrier protein (R10115, EC 2.3.1.179, 2.3.1.41). Catalysed by 3-oxoacyl-[acyl-carrier-protein] synthase I: fabB (MED152_08595); 3-oxoacyl-[acyl-carrier-protein] synthase II: fabF (MED152_08165).
3) 3-Ketoglutaryl-[acp] methyl ester => 3-Hydroxyglutaryl-[acp] methyl ester. 3-Ketoglutaryl-[acp] methyl ester + NADPH + H+ <=> 3-Hydroxyglutaryl-[acp] methyl ester + NADP+ (R10116, EC 1.1.1.100). Catalysed by 3-oxoacyl-[acyl-carrier protein] reductase: MED152_02235, MED152_05380, MED152_09810, MED152_12774.
4) 3-Hydroxyglutaryl-[acp] methyl ester => Enoylglutaryl-[acp] methyl ester. 3-Hydroxyglutaryl-[acp] methyl ester <=> Enoylglutaryl-[acp] methyl ester + H2O (R10117, EC 4.2.1.59). Catalysed by 3-hydroxyacyl-[acyl-carrier-protein] dehydratase: MED152_08600.
5) Enoylglutaryl-[acp] methyl ester => Glutaryl-[acp] methyl ester. Enoylglutaryl-[acp] methyl ester + NADPH + H+ <=> Glutaryl-[acp] methyl ester + NADP+ (R10118, EC 1.3.1.10). Catalysed by enoyl-[acyl-carrier protein] reductase I: fabI (MED152_13264).
6) Glutaryl-[acp] methyl ester => 3-Ketopimeloyl-[acp] methyl ester. Glutaryl-[acp] methyl ester + Malonyl-[acyl-carrier protein] <=> 3-Ketopimeloyl-[acp] methyl ester + CO2 + Acyl-carrier protein (R10119, EC 2.3.1.179, 2.3.1.41). Catalysed by 3-oxoacyl-[acyl-carrier-protein] synthase I: fabB; 3-oxoacyl-[acyl-carrier-protein] synthase II: fabF.
7) 3-Ketopimeloyl-[acp] methyl ester => 3-Hydroxypimeloyl-[acp] methyl ester. 3-Ketopimeloyl-[acp] methyl ester + NADPH + H+ <=> 3-Hydroxypimeloyl-[acp] methyl ester + NADP+ (R10120, EC 1.1.1.100). Catalysed by 3-oxoacyl-[acyl-carrier protein] reductase: MED152_02235, MED152_05380, MED152_09810, MED152_12774.
8) 3-Hydroxypimeloyl-[acp] methyl ester => Enoylpimeloyl-[acp] methyl ester. 3-Hydroxypimeloyl-[acp] methyl ester <=> Enoylpimeloyl-[acp] methyl ester + H2O (R10121, EC 4.2.1.59). Catalysed by 3-hydroxyacyl-[acyl-carrier-protein] dehydratase: MED152_08600.
9) Enoylpimeloyl-[acp] methyl ester => Pimeloyl-[acyl-carrier protein] methyl ester. Enoylpimeloyl-[acp] methyl ester + NADPH + H+ <=> Pimeloyl-[acyl-carrier protein] methyl ester + NADP+ (R10122, EC 1.3.1.10). Catalysed by enoyl-[acyl-carrier protein] reductase I: fabI.
10) Pimeloyl-[acyl-carrier protein] methyl ester => Pimeloyl-[acyl-carrier protein]. Reaction R09725. No gene is listed for this step.

## Tetrahydrofolate biosynthesis, GTP => THF (module M00126, partly present)
1) GTP => Formamidopyrimidine nucleoside triphosphate. GTP + H2O <=> Formamidopyrimidine nucleoside triphosphate (R00428, EC 3.5.4.16). Catalysed by GTP cyclohydrolase IA: folE1 (MED152_00730), folE3 (MED152_05365).
2) Formamidopyrimidine nucleoside triphosphate => 2,5-Diaminopyrimidine nucleoside triphosphate. Formamidopyrimidine nucleoside triphosphate + H2O <=> 2,5-Diaminopyrimidine nucleoside triphosphate + Formate (R05046, EC 3.5.4.16). Catalysed by GTP cyclohydrolase IA: folE1, folE3.
3) 2,5-Diaminopyrimidine nucleoside triphosphate <=> 2,5-Diamino-6-(5'-triphosphoryl-3',4'-trihydroxy-2'-oxopentyl)-amino-4-oxopyrimidine (R05048, EC 3.5.4.16). Catalysed by GTP cyclohydrolase IA: folE1, folE3.
4) 2,5-Diamino-6-(5'-triphosphoryl-3',4'-trihydroxy-2'-oxopentyl)-amino-4-oxopyrimidine => 7,8-Dihydroneopterin 3'-triphosphate. 7,8-Dihydroneopterin 3'-triphosphate + H2O <=> 2,5-Diamino-6-(5'-triphosphoryl-3',4'-trihydroxy-2'-oxopentyl)-amino-4-oxopyrimidine (R04639, EC 3.5.4.16). Catalysed by GTP cyclohydrolase IA: folE1, folE3.
5) 7,8-Dihydroneopterin 3'-triphosphate => Dihydroneopterin phosphate. Reaction R04638. No gene is listed for this step.
6) Dihydroneopterin phosphate => 7,8-Dihydroneopterin. Reaction R04621. No gene is listed for this step.
Alternative to steps 5-6: 7,8-Dihydroneopterin 3'-triphosphate => 7,8-Dihydroneopterin. 7,8-Dihydroneopterin 3'-triphosphate + 3 H2O <=> 7,8-Dihydroneopterin + 3 Orthophosphate (R04620, EC 3.1.3.1). Catalysed by alkaline phosphatase D: phoD (MED152_01360).
7) 7,8-Dihydroneopterin => 6-(Hydroxymethyl)-7,8-dihydropterin. 7,8-Dihydroneopterin <=> Glycolaldehyde + 6-(Hydroxymethyl)-7,8-dihydropterin (R03504, EC 4.1.2.25). Catalysed by 7,8-dihydroneopterin aldolase/epimerase/oxygenase: folB (MED152_10370).
8) 6-(Hydroxymethyl)-7,8-dihydropterin => 6-Hydroxymethyl-7,8-dihydropterin diphosphate. Reaction R03503. No gene is listed for this step.
9) From the product of step 7: 6-(Hydroxymethyl)-7,8-dihydropterin => Dihydropteroate. 6-(Hydroxymethyl)-7,8-dihydropterin + 4-Aminobenzoate <=> Dihydropteroate + H2O (R03066, EC 2.5.1.15). Catalysed by dihydropteroate synthase: folP (MED152_11674).
10) From the product of step 8: 6-Hydroxymethyl-7,8-dihydropterin diphosphate => Dihydropteroate. 6-Hydroxymethyl-7,8-dihydropterin diphosphate + 4-Aminobenzoate <=> Diphosphate + Dihydropteroate (R03067, EC 2.5.1.15). Catalysed by dihydropteroate synthase: folP.
11) Dihydropteroate => Dihydrofolate. ATP + Dihydropteroate + L-Glutamate <=> ADP + Orthophosphate + Dihydrofolate (R02237, EC 6.3.2.12, 6.3.2.17). Catalysed by dihydrofolate synthase / folylpolyglutamate synthase: folC (MED152_05740).
12) Dihydrofolate <=> Tetrahydrofolate. Tetrahydrofolate + NAD+ <=> Dihydrofolate + NADH + H+ (R00936, EC 1.5.1.3). Catalysed by dihydrofolate reductase: MED152_11974. Alternatively: Tetrahydrofolate + NADP+ <=> Dihydrofolate + NADPH + H+ (R00939, EC 1.5.1.3). Catalysed by dihydrofolate reductase: MED152_11974.

## Menaquinone biosynthesis, chorismate (+ polyprenyl-PP) => menaquinol (module M00116, partly present)
1) Chorismate <=> Isochorismate. Reaction R01717. No gene is listed for this step.
2) Isochorismate => 2-Succinyl-5-enolpyruvyl-6-hydroxy-3-cyclohexene-1-carboxylate. Isochorismate + 2-Oxoglutarate <=> 2-Succinyl-5-enolpyruvyl-6-hydroxy-3-cyclohexene-1-carboxylate + CO2 (R08165, EC 2.2.1.9). Catalysed by 2-succinyl-5-enolpyruvyl-6-hydroxy-3-cyclohexene-1-carboxylate synthase: menD (MED152_04020).
3) 2-Succinyl-5-enolpyruvyl-6-hydroxy-3-cyclohexene-1-carboxylate => (1R,6R)-6-Hydroxy-2-succinylcyclohexa-2,4-diene-1-carboxylate. Reaction R08166. No gene is listed for this step.
4) (1R,6R)-6-Hydroxy-2-succinylcyclohexa-2,4-diene-1-carboxylate => 2-Succinylbenzoate. 2-Succinylbenzoate + H2O <=> (1R,6R)-6-Hydroxy-2-succinylcyclohexa-2,4-diene-1-carboxylate (R04031, EC 4.2.1.113). Catalysed by o-succinylbenzoate synthase: menC (MED152_03240).
5) 2-Succinylbenzoate => 2-Succinylbenzoyl-CoA. ATP + 2-Succinylbenzoate + CoA <=> AMP + Diphosphate + 2-Succinylbenzoyl-CoA (R04030, EC 6.2.1.26). Catalysed by o-succinylbenzoate---CoA ligase: menE (MED152_03230).
6) 2-Succinylbenzoyl-CoA => 1,4-Dihydroxy-2-naphthoyl-CoA. 2-Succinylbenzoyl-CoA <=> 1,4-Dihydroxy-2-naphthoyl-CoA + H2O (R07263, EC 4.1.3.36). Catalysed by naphthoate synthase: menB (MED152_04005).
7) 1,4-Dihydroxy-2-naphthoyl-CoA => 1,4-Dihydroxy-2-naphthoate. 1,4-Dihydroxy-2-naphthoyl-CoA + H2O <=> 1,4-Dihydroxy-2-naphthoate + CoA (R07262, EC 3.1.2.28). Catalysed by 1,4-dihydroxy-2-naphthoyl-CoA hydrolase: MED152_00600.
8) 1,4-Dihydroxy-2-naphthoate + all-trans-Polyprenyl diphosphate => Demethylmenaquinol. all-trans-Polyprenyl diphosphate + 1,4-Dihydroxy-2-naphthoate <=> Demethylmenaquinol + Diphosphate + CO2 (R10757, EC 2.5.1.74). Catalysed by 1,4-dihydroxy-2-naphthoate polyprenyltransferase: menA (MED152_03250).
9) Demethylmenaquinol => Menaquinol. Demethylmenaquinol + S-Adenosyl-L-methionine <=> Menaquinol + S-Adenosyl-L-homocysteine (R09736, EC 2.1.1.163). Catalysed by demethylmenaquinone methyltransferase / 2-methoxy-6-polyprenyl-1,4-benzoquinol methylase: ubiE (MED152_11139).

## Siroheme biosynthesis, glutamyl-tRNA => siroheme (module M00846, partly present)
1) L-Glutamyl-tRNA(Glu) => (S)-4-Amino-5-oxopentanoate. Reaction R04109 (hemA), as in step 2 of module M00121.
2) (S)-4-Amino-5-oxopentanoate => 5-Aminolevulinate. Reaction R02272 (hemL), as in step 3 of module M00121.
3) 5-Aminolevulinate => Porphobilinogen. Reaction R00036 (hemB), as in step 4 of module M00121.
4) Porphobilinogen => Hydroxymethylbilane. Reaction R00084 (hemC), as in step 5 of module M00121.
5) Hydroxymethylbilane => Uroporphyrinogen III. Reaction R03165 (hemD), as in step 6 of module M00121.
6) Uroporphyrinogen III => Precorrin 2. 2 S-Adenosyl-L-methionine + Uroporphyrinogen III <=> 2 S-Adenosyl-L-homocysteine + Precorrin 2 (R03194, EC 2.1.1.107). Catalysed by uroporphyrin-III C-methyltransferase: MED152_06155.
7) Precorrin 2 => Sirohydrochlorin. Precorrin 2 + NAD+ <=> Sirohydrochlorin + NADH + H+ (R03947, EC 1.3.1.76). Catalysed by precorrin-2 dehydrogenase: cysG (MED152_06150).
8) Sirohydrochlorin => Siroheme. Reaction R02864. No gene is listed for this step.

## De novo pyrimidine biosynthesis, glutamine (+ PRPP) => UMP (module M00051, partly present)
1) L-Glutamine => Carbamoyl phosphate. 2 ATP + L-Glutamine + HCO3- + H2O <=> 2 ADP + Orthophosphate + L-Glutamate + Carbamoyl phosphate (R00575, EC 6.3.5.5). Catalysed by carbamoyl-phosphate synthase large subunit: carB (MED152_13319); carbamoyl-phosphate synthase small subunit: carA (MED152_12619).
2) Carbamoyl phosphate => N-Carbamoyl-L-aspartate. Carbamoyl phosphate + L-Aspartate <=> Orthophosphate + N-Carbamoyl-L-aspartate (R01397, EC 2.1.3.2). Catalysed by aspartate carbamoyltransferase catalytic subunit: pyrB (MED152_13089).
3) N-Carbamoyl-L-aspartate => (S)-Dihydroorotate. (S)-Dihydroorotate + H2O <=> N-Carbamoyl-L-aspartate (R01993, EC 3.5.2.3). Catalysed by dihydroorotase: pyrC (MED152_03495), MED152_08265.
4) (S)-Dihydroorotate => Orotate. (S)-Dihydroorotate + Quinone <=> Orotate + Hydroquinone (R01868, EC 1.3.5.2). Catalysed by dihydroorotate dehydrogenase: pyrD (MED152_01405).
5) Orotate + 5-Phospho-alpha-D-ribose 1-diphosphate => Orotidine 5'-phosphate. Orotidine 5'-phosphate + Diphosphate <=> Orotate + 5-Phospho-alpha-D-ribose 1-diphosphate (R01870, EC 2.4.2.10). Catalysed by orotate phosphoribosyltransferase: pyrE (MED152_12924).
6) Orotidine 5'-phosphate => UMP. Orotidine 5'-phosphate <=> UMP + CO2 (R00965, EC 4.1.1.23). Catalysed by orotidine-5'-phosphate decarboxylase: pyrF (MED152_11579).

## Pantothenate biosynthesis, valine/L-aspartate => pantothenate (module M00119, partly present)
1) L-Valine <=> 3-Methyl-2-oxobutanoic acid. L-Valine + 2-Oxoglutarate <=> 3-Methyl-2-oxobutanoic acid + L-Glutamate (R01214, EC 2.6.1.42). Catalysed by branched-chain amino acid aminotransferase: MED152_00220, MED152_12009.
2) 3-Methyl-2-oxobutanoic acid => 2-Dehydropantoate. 5,10-Methylenetetrahydrofolate + 3-Methyl-2-oxobutanoic acid + H2O <=> Tetrahydrofolate + 2-Dehydropantoate (R01226, EC 2.1.2.11). Catalysed by 3-methyl-2-oxobutanoate hydroxymethyltransferase: panB (MED152_08860).
3) 2-Dehydropantoate => (R)-Pantoate. Reaction R02472. No gene is listed for this step.
4) New starting compound: L-Aspartate => beta-Alanine. L-Aspartate <=> beta-Alanine + CO2 (R00489, EC 4.1.1.11). Catalysed by aspartate 1-decarboxylase: panD (MED152_08235).
5) (R)-Pantoate + beta-Alanine => Pantothenate. ATP + (R)-Pantoate + beta-Alanine <=> AMP + Diphosphate + Pantothenate (R02473, EC 6.3.2.1). Catalysed by pantoate--beta-alanine ligase: panC (MED152_08230).

## Molybdenum cofactor biosynthesis, GTP => molybdenum cofactor (module M00880, partly present)
1) GTP => (8S)-3',8-Cyclo-7,8-dihydroguanosine 5'-triphosphate. GTP + S-Adenosyl-L-methionine + Reduced acceptor <=> (8S)-3',8-Cyclo-7,8-dihydroguanosine 5'-triphosphate + 5'-Deoxyadenosine + L-Methionine + Acceptor (R09394, EC 4.1.99.22). Catalysed by GTP 3',8-cyclase: moaA (MED152_09580).
2) (8S)-3',8-Cyclo-7,8-dihydroguanosine 5'-triphosphate => Precursor Z. (8S)-3',8-Cyclo-7,8-dihydroguanosine 5'-triphosphate + H2O <=> Precursor Z + Diphosphate (R11372, EC 4.6.1.17). Catalysed by cyclic pyranopterin monophosphate synthase: moaC (MED152_09600).
3) Precursor Z => Molybdopterin. Precursor Z + 2 Thiocarboxy-[sulfur-carrier protein] <=> Molybdopterin + 2 Sulfur-carrier protein (R09395, EC 2.8.1.12). Catalysed by molybdopterin synthase catalytic subunit: moaE (MED152_06665).
4) Molybdopterin => Adenylated molybdopterin. Reaction R09726. No gene is listed for this step.
5) Adenylated molybdopterin => Molybdoenzyme molybdenum cofactor. Adenylated molybdopterin + Molybdate <=> Molybdoenzyme molybdenum cofactor + AMP + H2O (R09735, EC 2.10.1.1). Catalysed by molybdopterin molybdotransferase: moeA (MED152_09595).

## C1-unit interconversion, prokaryotes (module M00140, partly present)
1) Tetrahydrofolate => 5,10-Methylenetetrahydrofolate. 5,10-Methylenetetrahydrofolate + Glycine + H2O <=> Tetrahydrofolate + L-Serine (R00945, EC 2.1.2.1). Catalysed by glycine hydroxymethyltransferase: glyA (MED152_02965).
2) 5,10-Methylenetetrahydrofolate <=> 5,10-Methenyltetrahydrofolate. 5,10-Methylenetetrahydrofolate + NADP+ <=> 5,10-Methenyltetrahydrofolate + NADPH (R01220, EC 1.5.1.5). Catalysed by methylenetetrahydrofolate dehydrogenase (NADP+) / methenyltetrahydrofolate cyclohydrolase: folD (MED152_01155).
3) 5,10-Methenyltetrahydrofolate <=> 10-Formyltetrahydrofolate. 5,10-Methenyltetrahydrofolate + H2O <=> 10-Formyltetrahydrofolate + H+ (R01655, EC 3.5.4.9). Catalysed by methylenetetrahydrofolate dehydrogenase (NADP+) / methenyltetrahydrofolate cyclohydrolase: folD.
4) 10-Formyltetrahydrofolate => Tetrahydrofolate. Reaction R00943. No gene is listed for this step.

## Further reactions
Thiamin monophosphate => Thiamin diphosphate. ATP + Thiamin monophosphate <=> ADP + Thiamin diphosphate (R00617, EC 2.7.4.16). Catalysed by thiamine-monophosphate kinase: purM3 (MED152_08040).
2-Methoxy-6-all-trans-polyprenyl-1,4-benzoquinol => 5-Methoxy-2-methyl-3-(all-trans-polyprenyl)benzene-1,4-diol. S-Adenosyl-L-methionine + 2-Methoxy-6-all-trans-polyprenyl-1,4-benzoquinol <=> S-Adenosyl-L-homocysteine + 5-Methoxy-2-methyl-3-(all-trans-polyprenyl)benzene-1,4-diol (R09737, EC 2.1.1.201). Catalysed by demethylmenaquinone methyltransferase / 2-methoxy-6-polyprenyl-1,4-benzoquinol methylase: ubiE.
Cob(II)yrinate a,c diamide => Adenosyl cobyrinate a,c diamide. 2 ATP + 2 Cob(II)yrinate a,c diamide + [Reduced NADPH---hemoprotein reductase] <=> 2 Triphosphate + 2 Adenosyl cobyrinate a,c diamide + [Oxidized NADPH---hemoprotein reductase] (R12184, EC 2.5.1.17). Catalysed by cob(I)alamin adenosyltransferase: MED152_00770.
Coproporphyrin III => Fe-coproporphyrin III. Fe-coproporphyrin III + 2 H+ <=> Coproporphyrin III + Fe2+ (R11329, EC 4.99.1.9). Catalysed by protoporphyrin/coproporphyrin ferrochelatase: hemH.
Glycine => Iminoglycine. Glycine + Oxygen <=> Iminoglycine + Hydrogen peroxide (R07463, EC 1.4.3.19). Catalysed by glycine oxidase: MED152_11314.
D-Fructose 6-phosphate => D-Mannose 6-phosphate. D-Mannose 6-phosphate <=> D-Fructose 6-phosphate (R00772, EC 5.3.1.8). Catalysed by mannose-6-phosphate isomerase: MED152_07945.
UDP-glucose => UDP-glucuronate. UDP-glucose + H2O + 2 NAD+ <=> UDP-glucuronate + 2 NADH + 2 H+ (R00286, EC 1.1.1.22). Catalysed by UDPglucose 6-dehydrogenase: ugd (MED152_05720).
2-Oxo-3-hydroxy-4-phosphobutanoate <=> O-Phospho-4-hydroxy-L-threonine. O-Phospho-4-hydroxy-L-threonine + 2-Oxoglutarate <=> 2-Oxo-3-hydroxy-4-phosphobutanoate + L-Glutamate (R05085, EC 2.6.1.52). Catalysed by phosphoserine aminotransferase: serC (MED152_01510).
3-Amino-2-oxopropyl phosphate => Pyridoxine phosphate. 3-Amino-2-oxopropyl phosphate + 1-Deoxy-D-xylulose 5-phosphate <=> Pyridoxine phosphate + Orthophosphate + 2 H2O (R05838, EC 2.6.99.2). Catalysed by pyridoxine 5-phosphate synthase: pdxJ (MED152_07185).
Pyridoxine phosphate => Pyridoxal phosphate. Pyridoxine phosphate + Oxygen <=> Hydrogen peroxide + Pyridoxal phosphate (R00278, EC 1.4.3.5). Catalysed by pyridoxamine 5'-phosphate oxidase: pdxH (MED152_04580).
Thiamine => Thiamin diphosphate. ATP + Thiamine <=> AMP + Thiamin diphosphate (R00619, EC 2.7.6.2). Catalysed by thiamine pyrophosphokinase: MED152_11374.
Chorismate => 4-Amino-4-deoxychorismate. Chorismate + L-Glutamine <=> 4-Amino-4-deoxychorismate + L-Glutamate (R01716, EC 2.6.1.85). Catalysed by para-aminobenzoate synthetase component I: pabB (MED152_09980).
Heme => Heme O. Heme + H2O + trans,trans-Farnesyl diphosphate <=> Heme O + Diphosphate (R07411, EC 2.5.1.141). Catalysed by heme o synthase: MED152_06780.
Heme O => Heme A. Heme O + H2O + 2 Acceptor <=> Heme A + 2 Reduced acceptor (R07412, EC 1.17.99.9). Catalysed by heme a synthase: ctaA (MED152_06660).
GTP => 7,8-Dihydroneopterin 3'-triphosphate. GTP + H2O <=> 7,8-Dihydroneopterin 3'-triphosphate + Formate (R00424, EC 3.5.4.16). Catalysed by GTP cyclohydrolase IA: folE1, folE3.
7,8-Dihydroneopterin 3'-triphosphate => 6-Pyruvoyltetrahydropterin. 7,8-Dihydroneopterin 3'-triphosphate <=> 6-Pyruvoyltetrahydropterin + Triphosphate (R04286, EC 4.2.3.12). Catalysed by 6-pyruvoyltetrahydropterin/6-carboxytetrahydropterin synthase: MED152_03600, MED152_09285.
NAD+ => NADP+. ATP + NAD+ <=> ADP + NADP+ (R00104, EC 2.7.1.23). Catalysed by NAD+ kinase: ppnK (MED152_07195).
Dihydrofolate <=> Folate. Dihydrofolate + NAD+ <=> Folate + NADH + H+ (R02235, EC 1.5.1.3). Catalysed by dihydrofolate reductase: MED152_11974.
Folate => Tetrahydrofolate. Tetrahydrofolate + 2 NAD+ <=> Folate + 2 NADH + 2 H+ (R00937, EC 1.5.1.3). Catalysed by dihydrofolate reductase: MED152_11974.
Tetrahydrofolate <=> THF-L-glutamate. ATP + Tetrahydrofolate + L-Glutamate <=> ADP + Orthophosphate + THF-L-glutamate (R00942, EC 6.3.2.17). Catalysed by dihydrofolate synthase / folylpolyglutamate synthase: folC.
Folate => Tetrahydrofolate. Tetrahydrofolate + 2 NADP+ <=> Folate + 2 NADPH + 2 H+ (R00940, EC 1.5.1.3). Catalysed by dihydrofolate reductase: MED152_11974.
Dihydrofolate <=> Folate. Dihydrofolate + NADP+ <=> Folate + NADPH + H+ (R02236, EC 1.5.1.3). Catalysed by dihydrofolate reductase: MED152_11974.
Enzyme N6-(dihydrolipoyl)lysine <=> Enzyme N6-(lipoyl)lysine. Enzyme N6-(dihydrolipoyl)lysine + NAD+ <=> Enzyme N6-(lipoyl)lysine + NADH + H+ (R07618, EC 1.8.1.4). Catalysed by dihydrolipoyl dehydrogenase: MED152_03895, MED152_09985.
L-Methionine => S-Adenosyl-L-methionine. Orthophosphate + Diphosphate + S-Adenosyl-L-methionine <=> ATP + L-Methionine + H2O (R00177, EC 2.5.1.6). Catalysed by S-adenosylmethionine synthetase: metK (MED152_06215).
Cob(I)alamin => Cobamide coenzyme. ATP + Cob(I)alamin <=> Triphosphate + Cobamide coenzyme (R01492, EC 2.5.1.17). Catalysed by cob(I)alamin adenosyltransferase: MED152_00770.
3-(4-Hydroxyphenyl)pyruvate => Homogentisate. 3-(4-Hydroxyphenyl)pyruvate + Oxygen <=> Homogentisate + CO2 (R02521, EC 1.13.11.27). Catalysed by 4-hydroxyphenylpyruvate dioxygenase: hppD (MED152_09365).
L-Cysteine => [Enzyme]-S-sulfanylcysteine. [Enzyme]-cysteine + L-Cysteine <=> [Enzyme]-S-sulfanylcysteine + L-Alanine (R07460, EC 2.8.1.7). Catalysed by cysteine desulfurase: nifS (MED152_00330).
7,8-Dihydrobiopterin => Tetrahydrobiopterin. Tetrahydrobiopterin + NADP+ <=> 7,8-Dihydrobiopterin + NADPH + H+ (R11765, EC 1.5.1.3). Catalysed by dihydrofolate reductase: MED152_11974.
THF-polyglutamate <=> THF-polyglutamate. ATP + THF-polyglutamate(n) + L-Glutamate <=> ADP + Orthophosphate + THF-polyglutamate(n+1) (R04241, EC 6.3.2.17). Catalysed by dihydrofolate synthase / folylpolyglutamate synthase: folC.

## Modules complete in this genome
Adenine ribonucleotide biosynthesis, IMP => ADP,ATP (M00049)
Pyrimidine ribonucleotide biosynthesis, UMP => UDP/UTP,CDP/CTP (M00052)
Coenzyme A biosynthesis, pantothenate => CoA (M00120)
Heme biosynthesis, plants and bacteria, glutamate => heme (M00121)
Lipoic acid biosynthesis, plants and bacteria, octanoyl-ACP => dihydrolipoyl-E2/H (M00881)
NAD biosynthesis, tryptophan => quinolinate => NAD (M00912)
